Sulfur cycle - Synechococcus sp. CBW1002
KEGG pathway synz01320
Organism: Synechococcus sp. CBW1002 (Prokaryotes > Bacteria > Cyanobacteriota > Synechococcus)
Projected from a reference pathway through KEGG orthologs, so not all of it need apply to this organism.
Only part of this genome's gene assignments is listed here.
Class: Pathway map

Sulfur is one of the six most common chemical elements CHNOPS that constitute living organisms. This map shows a biogeochemical cycle of sulfur compounds and how different microorganisms are responsible for chemical transformations under different environments including atmospheric, hydrospheric and lithospheric environments. Details of chemical reactions and responsible enzymes are shown in map00920 for Sulfur metabolism. Here chemical transformations are represented by KEGG modules, including sulfur reduction from elemental sulfur to hydrogen sulfide by sulfur-reducing bacteria and archaea, sulfide oxidation from hydrogen sulfide to elemental sulfur by sulfur-oxidizing phototrophs, sulfur oxidataion from thiosulfate to sulfate by sulfur-oxidizing chemotrophs, dissimilatory sulfate reduction by sulfate-reducing bacteria and archaea, and assimilatory sulfate reduction by both prokaryotes and eukaryotes excluding animals.

Assimilatory sulfate reduction, sulfate => H2S (module M00176, complete in this genome):
Step 1: Sulfate => Adenylyl sulfate. ATP + Sulfate <=> Diphosphate + Adenylyl sulfate (R00529, EC 2.7.7.4). Catalysed by sulfate adenylyltransferase: sat (H8F24_07950).
Step 2: Adenylyl sulfate => 3'-Phosphoadenylyl sulfate. ATP + Adenylyl sulfate <=> ADP + 3'-Phosphoadenylyl sulfate (R00509, EC 2.7.1.25). Catalysed by adenylylsulfate kinase: cysC (H8F24_02905).
Step 3: 3'-Phosphoadenylyl sulfate => Sulfite. Reaction R02021.
Step 4: Sulfite => Hydrogen sulfide. Hydrogen sulfide + 6 Oxidized ferredoxin + 3 H2O <=> Sulfite + 6 Reduced ferredoxin + 6 H+ (R00859, EC 1.8.7.1). Catalysed by sulfite reductase (ferredoxin): sir (H8F24_15655).

Modules complete in this genome:
- Cysteine biosynthesis, serine => cysteine (M00021)
- Assimilatory sulfate reduction, sulfate => H2S (M00176)
